Pathway: Carbon metabolism - Piliocolobus tephrosceles (Ugandan red Colobus)
KEGG pathway pteh01200
Organism: Piliocolobus tephrosceles (Ugandan red Colobus) (Eukaryotes > Animals > Mammals > Primates)
The steps and any description are KEGG's general ones. This genome's genes are matched to them by orthology.
Class: Pathway map

Carbon metabolism is the most basic aspect of life. This map presents an overall view of central carbon metabolism, where the number of carbons is shown for each compound denoted by a circle, excluding a cofactor (CoA, CoM, THF, or THMPT) that is replaced by an asterisk. The map contains carbon utilization pathways of glycolysis (map00010), pentose phosphate pathway (map00030), and citrate cycle (map00020), and six known carbon fixation pathways (map00710 and map00720) as well as some pathways of methane metabolism (map00680). The six carbon fixation pathways are: (1) reductive pentose phosphate cycle (Calvin cycle) in plants and cyanobacteria that perform oxygenic photosynthesis, (2) reductive citrate cycle in photosynthetic green sulfur bacteria and some chemolithoautotrophs, (3) 3-hydroxypropionate bi-cycle in photosynthetic green nonsulfur bacteria, two variants of 4-hydroxybutyrate pathways in Crenarchaeota called (4) hydroxypropionate-hydroxybutyrate cycle and (5) dicarboxylate-hydroxybutyrate cycle, and (6) reductive acetyl-CoA pathway in methanogenic bacteria.

Glycolysis (Embden-Meyerhof pathway), glucose => pyruvate (module M00001, complete in this genome)
1. alpha-D-Glucose => alpha-D-Glucose 6-phosphate. ATP + alpha-D-Glucose <=> ADP + alpha-D-Glucose 6-phosphate (R01786, EC 2.7.1.1, 2.7.1.2). Catalysed by hexokinase: HK3 (111521608), HK2 (111523396), HKDC1 (111537778), HK1 (111537910); glucokinase: GCK (111552288). Alternatively: alpha-D-Glucose + ADP <=> alpha-D-Glucose 6-phosphate + AMP (R09085, EC 2.7.1.147). Catalysed by ADP-dependent glucokinase: ADPGK (111526986).
2. alpha-D-Glucose 6-phosphate <=> D-Fructose 6-phosphate (R13199, EC 5.3.1.9). Catalysed by glucose-6-phosphate isomerase: GPI (111553900).
3. D-Fructose 6-phosphate => D-Fructose 1,6-bisphosphate. ATP + D-Fructose 6-phosphate <=> ADP + D-Fructose 1,6-bisphosphate (R00756, EC 2.7.1.11). Catalysed by 6-phosphofructokinase 1: PFKP (111527004), PFKL (111527319), PFKM (111555286).
4. D-Fructose 1,6-bisphosphate <=> Glycerone phosphate + D-Glyceraldehyde 3-phosphate (R01068, EC 4.1.2.13). Catalysed by fructose-bisphosphate aldolase, class I: ALDOC (111520813), 111535523, ALDOB (111536264), 113224763.
5. Glycerone phosphate <=> D-Glyceraldehyde 3-phosphate. D-Glyceraldehyde 3-phosphate <=> Glycerone phosphate (R01015, EC 5.3.1.1). Catalysed by triosephosphate isomerase (TIM): TPI1 (111555920).
6. D-Glyceraldehyde 3-phosphate <=> 3-Phospho-D-glyceroyl phosphate. D-Glyceraldehyde 3-phosphate + Orthophosphate + NAD+ <=> 3-Phospho-D-glyceroyl phosphate + NADH + H+ (R01061, EC 1.2.1.12). Catalysed by glyceraldehyde 3-phosphate dehydrogenase (phosphorylating): 111542161, GAPDH (111555891).
7. 3-Phospho-D-glyceroyl phosphate <=> 3-Phospho-D-glycerate. ATP + 3-Phospho-D-glycerate <=> ADP + 3-Phospho-D-glyceroyl phosphate (R01512, EC 2.7.2.3). Catalysed by phosphoglycerate kinase: PGK1 (111536062), PGK2 (111543127).
8. 3-Phospho-D-glycerate <=> 2-Phospho-D-glycerate. 2-Phospho-D-glycerate <=> 3-Phospho-D-glycerate (R01518, EC 5.4.2.11). Catalysed by 2,3-bisphosphoglycerate-dependent phosphoglycerate mutase: 111525727, 111536396, 111536793, PGAM1 (111538757), 111541598, 111548475, PGAM2 (111552306).
9. 2-Phospho-D-glycerate <=> Phosphoenolpyruvate. 2-Phospho-D-glycerate <=> Phosphoenolpyruvate + H2O (R00658, EC 4.2.1.11). Catalysed by enolase 1/2/3: ENO3 (111521345), ENO1 (111544635), ENO2 (111555915); enolase 4: ENO4 (111550749).
10. Phosphoenolpyruvate => Pyruvate. ATP + Pyruvate <=> ADP + Phosphoenolpyruvate (R00200, EC 2.7.1.40). Catalysed by pyruvate kinase: PKM (111548313); pyruvate kinase isozymes R/L: PKLR (111543761).

Pentose phosphate pathway (Pentose phosphate cycle) (module M00004, complete in this genome)
1. beta-D-Glucose 6-phosphate => D-Glucono-1,5-lactone 6-phosphate. beta-D-Glucose 6-phosphate + NADP+ <=> D-Glucono-1,5-lactone 6-phosphate + NADPH + H+ (R02736, EC 1.1.1.363, 1.1.1.49). Catalysed by hexose-6-phosphate dehydrogenase: H6PD (111544637).
2. D-Glucono-1,5-lactone 6-phosphate => 6-Phospho-D-gluconate. D-Glucono-1,5-lactone 6-phosphate + H2O <=> 6-Phospho-D-gluconate (R02035, EC 3.1.1.31). Catalysed by 6-phosphogluconolactonase: PGLS (111554304); hexose-6-phosphate dehydrogenase: H6PD.
3. 6-Phospho-D-gluconate => D-Ribulose 5-phosphate. 6-Phospho-D-gluconate + NADP+ <=> D-Ribulose 5-phosphate + CO2 + NADPH + H+ (R01528, EC 1.1.1.44). Catalysed by 6-phosphogluconate dehydrogenase: PGD (113219516). Alternatively: 6-Phospho-D-gluconate + NAD+ <=> D-Ribulose 5-phosphate + CO2 + NADH + H+ (R10221, EC 1.1.1.343). Catalysed by 6-phosphogluconate dehydrogenase: PGD.
4. D-Ribulose 5-phosphate <=> D-Xylulose 5-phosphate (R01529, EC 5.1.3.1). Catalysed by ribulose-phosphate 3-epimerase: RPE (111547964).
5. From the product of step 3: D-Ribulose 5-phosphate <=> D-Ribose 5-phosphate. D-Ribose 5-phosphate <=> D-Ribulose 5-phosphate (R01056, EC 5.3.1.6). Catalysed by ribose 5-phosphate isomerase A: 111531069, RPIA (113220521).
6. D-Ribose 5-phosphate + D-Xylulose 5-phosphate <=> Sedoheptulose 7-phosphate + D-Glyceraldehyde 3-phosphate. Sedoheptulose 7-phosphate + D-Glyceraldehyde 3-phosphate <=> D-Ribose 5-phosphate + D-Xylulose 5-phosphate (R01641, EC 2.2.1.1). Catalysed by transketolase: TKT (111524357), TKTL1 (111531301), TKTL2 (111552371).
7. Sedoheptulose 7-phosphate + D-Glyceraldehyde 3-phosphate <=> D-Erythrose 4-phosphate + D-Fructose 6-phosphate (R08575, EC 2.2.1.2). Catalysed by transaldolase: TALDO1 (111520577).
8. D-Erythrose 4-phosphate + D-Xylulose 5-phosphate <=> D-Fructose 6-phosphate + D-Glyceraldehyde 3-phosphate. D-Fructose 6-phosphate + D-Glyceraldehyde 3-phosphate <=> D-Erythrose 4-phosphate + D-Xylulose 5-phosphate (R01067, EC 2.2.1.1). Catalysed by transketolase: TKT, TKTL1, TKTL2.
9. D-Fructose 6-phosphate <=> alpha-D-Glucose 6-phosphate. Reaction R13199 (GPI), as in step 2 of module M00001.
10. alpha-D-Glucose 6-phosphate <=> beta-D-Glucose 6-phosphate (R02739, EC 5.3.1.9). Catalysed by glucose-6-phosphate isomerase: GPI.

Citrate cycle (TCA cycle, Krebs cycle) (module M00009, complete in this genome)
1. Acetyl-CoA + Oxaloacetate <=> Citrate. Citrate + CoA <=> Acetyl-CoA + H2O + Oxaloacetate (R00351, EC 2.3.3.1). Catalysed by citrate synthase: CS (111541851).
2. Citrate => Isocitrate. Citrate <=> cis-Aconitate + H2O (R01325, EC 4.2.1.3). Catalysed by aconitate hydratase: ACO1 (111537234), ACO2 (111548954). Then: Isocitrate <=> cis-Aconitate + H2O (R01900, EC 4.2.1.3). Catalysed by aconitate hydratase: ACO1, ACO2. Alternatively: Citrate <=> Isocitrate (R01324, EC 4.2.1.3). Catalysed by aconitate hydratase: ACO1, ACO2.
3. Isocitrate => 2-Oxoglutarate. Isocitrate + NADP+ <=> Oxalosuccinate + NADPH + H+ (R01899, EC 1.1.1.42). Catalysed by isocitrate dehydrogenase: IDH2 (111522879), IDH1 (111547865). Then: Oxalosuccinate <=> 2-Oxoglutarate + CO2 (R00268, EC 1.1.1.42). Catalysed by isocitrate dehydrogenase: IDH2, IDH1. Alternatively: Isocitrate + NADP+ <=> 2-Oxoglutarate + CO2 + NADPH + H+ (R00267, EC 1.1.1.42). Catalysed by isocitrate dehydrogenase: IDH2, IDH1. Alternatively: Isocitrate + NAD+ <=> 2-Oxoglutarate + CO2 + NADH + H+ (R00709, EC 1.1.1.41). Catalysed by isocitrate dehydrogenase (NAD+): IDH3A (111529635), 111532890, IDH3B (111548088).
4. 2-Oxoglutarate + Enzyme N6-(lipoyl)lysine => [Dihydrolipoyllysine-residue succinyltransferase] S-succinyldihydrolipoyllysine. 2-Oxoglutarate + Thiamin diphosphate <=> 3-Carboxy-1-hydroxypropyl-ThPP + CO2 (R00621, EC 1.2.4.2). Catalysed by 2-oxoglutarate dehydrogenase E1 component: OGDH (111552314), OGDHL (111554536). Then: 3-Carboxy-1-hydroxypropyl-ThPP + Enzyme N6-(lipoyl)lysine <=> [Dihydrolipoyllysine-residue succinyltransferase] S-succinyldihydrolipoyllysine + Thiamin diphosphate (R03316, EC 1.2.4.2). Catalysed by 2-oxoglutarate dehydrogenase E1 component: OGDH, OGDHL. Alternatively: 2-Oxoglutarate + Enzyme N6-(lipoyl)lysine <=> [Dihydrolipoyllysine-residue succinyltransferase] S-succinyldihydrolipoyllysine + CO2 (R01700, EC 1.2.4.2). Catalysed by 2-oxoglutarate dehydrogenase E1 component: OGDH, OGDHL.
5. [Dihydrolipoyllysine-residue succinyltransferase] S-succinyldihydrolipoyllysine => Succinyl-CoA + Enzyme N6-(dihydrolipoyl)lysine. Succinyl-CoA + Enzyme N6-(dihydrolipoyl)lysine <=> CoA + [Dihydrolipoyllysine-residue succinyltransferase] S-succinyldihydrolipoyllysine (R02570, EC 2.3.1.61). Catalysed by 2-oxoglutarate dehydrogenase E2 component (dihydrolipoamide succinyltransferase): DLST (111520963).
6. Enzyme N6-(dihydrolipoyl)lysine => Enzyme N6-(lipoyl)lysine. Enzyme N6-(dihydrolipoyl)lysine + NAD+ <=> Enzyme N6-(lipoyl)lysine + NADH + H+ (R07618, EC 1.8.1.4). Catalysed by dihydrolipoyl dehydrogenase: DLD (111520374).
7. Succinyl-CoA <=> Succinate. GTP + Succinate + CoA <=> GDP + Orthophosphate + Succinyl-CoA (R00432, EC 6.2.1.4). Catalysed by succinyl-CoA synthetase alpha subunit: SUCLG1 (111551105); succinyl-CoA synthetase beta subunit: SUCLA2 (111522995), SUCLG2 (111533495). Alternatively: ITP + Succinate + CoA <=> IDP + Orthophosphate + Succinyl-CoA (R00727, EC 6.2.1.4). Catalysed by succinyl-CoA synthetase alpha subunit: SUCLG1; succinyl-CoA synthetase beta subunit: SUCLA2, SUCLG2.
8. Succinate <=> Fumarate. Quinone + Succinate <=> Hydroquinone + Fumarate (R02164, EC 1.3.5.1). Catalysed by succinate dehydrogenase (ubiquinone) flavoprotein subunit: 111527218, 111552720, 113223448, 113223449; succinate dehydrogenase (ubiquinone) iron-sulfur subunit: SDHB (111547766); succinate dehydrogenase (ubiquinone) cytochrome b560 subunit: 111521178, SDHC (111543913); succinate dehydrogenase (ubiquinone) membrane anchor subunit: SDHD (111540134).
9. Fumarate <=> (S)-Malate. (S)-Malate <=> Fumarate + H2O (R01082, EC 4.2.1.2). Catalysed by fumarate hydratase, class II: FH (111545225).
10. (S)-Malate <=> Oxaloacetate. (S)-Malate + NAD+ <=> Oxaloacetate + NADH + H+ (R00342, EC 1.1.1.37). Catalysed by malate dehydrogenase: MDH1 (111550617); malate dehydrogenase: 111527791, MDH2 (111547066).

Glycine cleavage system (module M00621, complete in this genome)
1. Glycine + Lipoylprotein <=> [Protein]-S8-aminomethyldihydrolipoyllysine + CO2 (R03425, EC 1.4.4.2). Catalysed by glycine cleavage system P protein (glycine dehydrogenase): GLDC (111543288).
2. [Protein]-S8-aminomethyldihydrolipoyllysine + Tetrahydrofolate <=> Dihydrolipoylprotein + 5,10-Methylenetetrahydrofolate + Ammonia (R04125, EC 2.1.2.10). Catalysed by glycine cleavage system T protein (aminomethyltransferase): AMT (111555590).
3. Dihydrolipoylprotein => Lipoylprotein. Dihydrolipoylprotein + NAD+ <=> Lipoylprotein + NADH + H+ (R03815, EC 1.8.1.4). Catalysed by dihydrolipoyl dehydrogenase: DLD.
4. From the substrate of step 2: Glycine + Tetrahydrofolate => Ammonia + 5,10-Methylenetetrahydrofolate. Glycine + Tetrahydrofolate + NAD+ <=> 5,10-Methylenetetrahydrofolate + Ammonia + CO2 + NADH + H+ (R01221, EC 1.4.1.27). Catalysed by glycine cleavage system P protein (glycine dehydrogenase): GLDC; dihydrolipoyl dehydrogenase: DLD; glycine cleavage system T protein (aminomethyltransferase): AMT; glycine cleavage system H protein: GCSH (111552550).

Serine biosynthesis, glycerate-3P => serine (module M00020, complete in this genome)
1. 3-Phospho-D-glycerate => 3-Phosphonooxypyruvate. 3-Phospho-D-glycerate + NAD+ <=> 3-Phosphonooxypyruvate + NADH + H+ (R01513, EC 1.1.1.95). Catalysed by D-3-phosphoglycerate dehydrogenase / 2-oxoglutarate reductase: 111543511, PHGDH (111549559).
2. 3-Phosphonooxypyruvate => O-Phospho-L-serine. O-Phospho-L-serine + 2-Oxoglutarate <=> 3-Phosphonooxypyruvate + L-Glutamate (R04173, EC 2.6.1.52). Catalysed by phosphoserine aminotransferase: PSAT1 (111543376).
3. O-Phospho-L-serine => L-Serine. O-Phospho-L-serine + H2O <=> L-Serine + Orthophosphate (R00582, EC 3.1.3.3). Catalysed by phosphoserine phosphatase: PSPH (111528015).

Reductive pentose phosphate cycle (Calvin cycle) (module M00165, partly present)
1. CO2 + D-Ribulose 1,5-bisphosphate => 3-Phospho-D-glycerate. Reaction R00024. No gene is listed for this step.
2. 3-Phospho-D-glycerate <=> 3-Phospho-D-glyceroyl phosphate. Reaction R01512 (PGK1, PGK2), as in step 7 of module M00001.
3. 3-Phospho-D-glyceroyl phosphate <=> D-Glyceraldehyde 3-phosphate. Reaction R01061 (111542161, GAPDH), as in step 6 of module M00001.
4. D-Glyceraldehyde 3-phosphate <=> Glycerone phosphate. Reaction R01015 (TPI1), as in step 5 of module M00001.
5. D-Glyceraldehyde 3-phosphate + Glycerone phosphate <=> D-Fructose 1,6-bisphosphate. Reaction R01068 (ALDOC, 111535523, ALDOB, 113224763), as in step 4 of module M00001.
6. D-Fructose 1,6-bisphosphate => D-Fructose 6-phosphate. D-Fructose 1,6-bisphosphate + H2O <=> D-Fructose 6-phosphate + Orthophosphate (R00762, EC 3.1.3.11). Catalysed by fructose-1,6-bisphosphatase I: FBP2 (111521689), FBP1 (111521703).
7. D-Fructose 6-phosphate + D-Glyceraldehyde 3-phosphate <=> D-Erythrose 4-phosphate + D-Xylulose 5-phosphate. Reaction R01067 (TKT, TKTL1, TKTL2), as in step 8 of module M00004.
8. D-Erythrose 4-phosphate + Glycerone phosphate => Sedoheptulose 1,7-bisphosphate. Sedoheptulose 1,7-bisphosphate <=> Glycerone phosphate + D-Erythrose 4-phosphate (R01829, EC 4.1.2.13). Catalysed by fructose-bisphosphate aldolase, class I: ALDOC, 111535523, ALDOB, 113224763.
9. From the product of step 7: D-Erythrose 4-phosphate + D-Fructose 6-phosphate <=> Sedoheptulose 7-phosphate + D-Glyceraldehyde 3-phosphate. Reaction R08575 (TALDO1), as in step 7 of module M00004.
10. From the product of step 8: Sedoheptulose 1,7-bisphosphate => Sedoheptulose 7-phosphate. Reaction R01845. No gene is listed for this step.
11. Sedoheptulose 7-phosphate + D-Glyceraldehyde 3-phosphate <=> D-Ribose 5-phosphate + D-Xylulose 5-phosphate. Reaction R01641 (TKT, TKTL1, TKTL2), as in step 6 of module M00004.
12. D-Ribose 5-phosphate <=> D-Ribulose 5-phosphate. Reaction R01056 (111531069, RPIA), as in step 5 of module M00004.
13. From the product of step 11: D-Xylulose 5-phosphate <=> D-Ribulose 5-phosphate. Reaction R01529 (RPE), as in step 4 of module M00004.
14. D-Ribulose 5-phosphate => D-Ribulose 1,5-bisphosphate. Reaction R01523. No gene is listed for this step.

Photorespiration (module M00532, partly present)
1. D-Ribulose 1,5-bisphosphate => 2-Phosphoglycolate + 3-Phospho-D-glycerate. Reaction R03140. No gene is listed for this step.
2. 2-Phosphoglycolate => Glycolate. 2-Phosphoglycolate + H2O <=> Glycolate + Orthophosphate (R01334, EC 3.1.3.18). Catalysed by phosphoglycolate phosphatase: PGP (113219774).
3. Glycolate + Oxygen <=> Glyoxylate + Hydrogen peroxide (R00475, EC 1.1.3.15). Catalysed by (S)-2-hydroxy-acid oxidase: HAO1 (111546517), HAO2 (111549604).
4. Hydrogen peroxide => Oxygen. 2 Hydrogen peroxide <=> Oxygen + 2 H2O (R00009, EC 1.11.1.6). Catalysed by catalase: CAT (111521868).
5. From the product of step 3: Glyoxylate + L-Glutamate => 2-Oxoglutarate + Glycine. Glycine + 2-Oxoglutarate <=> Glyoxylate + L-Glutamate (R00372, EC 2.6.1.44). Catalysed by alanine-glyoxylate transaminase / (R)-3-amino-2-methylpropionate-pyruvate transaminase: AGXT2 (111545528); alanine-glyoxylate transaminase / serine-glyoxylate transaminase / serine-pyruvate transaminase: AGXT (111528400).
* Alternative to step 5: Glyoxylate => Glycine. L-Alanine + Glyoxylate <=> Pyruvate + Glycine (R00369, EC 2.6.1.44). Catalysed by alanine-glyoxylate transaminase / (R)-3-amino-2-methylpropionate-pyruvate transaminase: AGXT2; alanine-glyoxylate transaminase / serine-glyoxylate transaminase / serine-pyruvate transaminase: AGXT.
6. Glycine => L-Serine. 5,10-Methylenetetrahydrofolate + Glycine + H2O <=> Tetrahydrofolate + L-Serine (R00945, EC 2.1.2.1). Catalysed by glycine hydroxymethyltransferase: SHMT1 (111526181), SHMT2 (111541815).
7. L-Serine + Glyoxylate <=> Hydroxypyruvate + Glycine (R00588, EC 2.6.1.45). Catalysed by alanine-glyoxylate transaminase / serine-glyoxylate transaminase / serine-pyruvate transaminase: AGXT.
8. Hydroxypyruvate => D-Glycerate. Reaction R01388 or R01392. No gene is listed for this step.
9. D-Glycerate => 3-Phospho-D-glycerate. Reaction R01514. No gene is listed for this step.
10. From the product of step 7: Glycine => Ammonia. Reaction R01221 (GLDC, DLD, AMT, GCSH), as in step 4 of module M00621.

Malonate semialdehyde pathway, propanoyl-CoA => acetyl-CoA (module M00013, partly present)
1. Propanoyl-CoA => Propenoyl-CoA. Electron-transferring flavoprotein + Propanoyl-CoA <=> Reduced electron-transferring flavoprotein + Propenoyl-CoA (R04432, EC 1.3.8.1). Catalysed by butyryl-CoA dehydrogenase: ACADS (111537809). Alternatively: Propanoyl-CoA + Oxygen <=> Propenoyl-CoA + Hydrogen peroxide (R12356, EC 1.3.3.6). Catalysed by acyl-CoA oxidase: ACOX3 (111539103).
2. Propenoyl-CoA => 3-Hydroxypropionyl-CoA. 3-Hydroxypropionyl-CoA <=> Propenoyl-CoA + H2O (R03045, EC 4.2.1.17). Catalysed by enoyl-CoA hydratase: ECHS1 (111522077).
3. 3-Hydroxypropionyl-CoA => 3-Hydroxypropanoate. 3-Hydroxypropanoate + CoA <=> 3-Hydroxypropionyl-CoA + H2O (R03158, EC 3.1.2.4). Catalysed by 3-hydroxyisobutyryl-CoA hydrolase: HIBCH (111546291).
4. 3-Hydroxypropanoate => 3-Oxopropanoate. Reaction R01608. No gene is listed for this step.
5. 3-Oxopropanoate => Acetyl-CoA. 3-Oxopropanoate + CoA + NAD+ <=> Acetyl-CoA + CO2 + NADH + H+ (R00705, EC 1.2.1.18, 1.2.1.27). Catalysed by malonate-semialdehyde dehydrogenase (acetylating) / methylmalonate-semialdehyde dehydrogenase: ALDH6A1 (111520710). Alternatively: 3-Oxopropanoate + CoA + NADP+ <=> Acetyl-CoA + CO2 + NADPH + H+ (R00706, EC 1.2.1.18). Catalysed by malonate-semialdehyde dehydrogenase (acetylating) / methylmalonate-semialdehyde dehydrogenase: ALDH6A1.

C4-dicarboxylic acid cycle, NAD - malic enzyme type (module M00171, partly present)
1. Phosphoenolpyruvate => Oxaloacetate. Reaction R00345. No gene is listed for this step.
2. Oxaloacetate <=> L-Aspartate. L-Aspartate + 2-Oxoglutarate <=> Oxaloacetate + L-Glutamate (R00355, EC 2.6.1.1). Catalysed by aspartate aminotransferase, cytoplasmic: GOT1 (111538782), GOT1L1 (111544171); aspartate aminotransferase, mitochondrial: 111533313, GOT2 (111541309).
3. L-Aspartate <=> Oxaloacetate. Reaction R00355 (GOT1, GOT1L1, 111533313, GOT2), as in step 2 of module M00171.
4. Oxaloacetate <=> (S)-Malate. Reaction R00342 (MDH1, 111527791, MDH2), as in step 10 of module M00009.
5. (S)-Malate <=> Pyruvate. (S)-Malate + NAD+ <=> Pyruvate + CO2 + NADH + H+ (R00214, EC 1.1.1.38). Catalysed by malate dehydrogenase (oxaloacetate-decarboxylating): ME2 (111539656).
6. Pyruvate <=> L-Alanine. L-Alanine + 2-Oxoglutarate <=> Pyruvate + L-Glutamate (R00258, EC 2.6.1.2). Catalysed by alanine transaminase: GPT (111523576), GPT2 (111524402).
7. L-Alanine <=> Pyruvate. Reaction R00258 (GPT, GPT2), as in step 6 of module M00171.
8. Pyruvate => Phosphoenolpyruvate. Reaction R00206. No gene is listed for this step.

Propanoyl-CoA metabolism, propanoyl-CoA => succinyl-CoA (module M00741, partly present)
1. Propanoyl-CoA => (S)-Methylmalonyl-CoA. ATP + Propanoyl-CoA + HCO3- <=> ADP + Orthophosphate + (S)-Methylmalonyl-CoA (R01859, EC 6.4.1.3). Catalysed by propionyl-CoA carboxylase alpha subunit: PCCA (111546555); propionyl-CoA carboxylase beta subunit: PCCB (111523374).
2. (S)-Methylmalonyl-CoA => (R)-Methylmalonyl-CoA. Reaction R02765. No gene is listed for this step.
3. (R)-Methylmalonyl-CoA <=> Succinyl-CoA (R00833, EC 5.4.99.2). Catalysed by methylmalonyl-CoA mutase: MMUT (111543123).

Further reactions
* Crotonoyl-CoA <=> (S)-3-Hydroxybutanoyl-CoA. (S)-3-Hydroxybutanoyl-CoA <=> Crotonoyl-CoA + H2O (R03026, EC 4.2.1.17). Catalysed by enoyl-CoA hydratase: ECHS1.
* Acetoacetyl-CoA <=> Acetyl-CoA. 2 Acetyl-CoA <=> CoA + Acetoacetyl-CoA (R00238, EC 2.3.1.9). Catalysed by acetyl-CoA C-acetyltransferase: ACAT1 (111540101), ACAT2 (111547337).
* Pyruvate => Oxaloacetate. ATP + Pyruvate + HCO3- <=> ADP + Orthophosphate + Oxaloacetate (R00344, EC 6.4.1.1). Catalysed by pyruvate carboxylase: PC (111522437).
* D-Glycerate => 2-Phospho-D-glycerate. D-Glycerate + ATP <=> 2-Phospho-D-glycerate + ADP (R08572, EC 2.7.1.165). Catalysed by glycerate 2-kinase: GLYCTK (111528752).
* Acetate => Acetyl-CoA. ATP + Acetate + CoA <=> AMP + Diphosphate + Acetyl-CoA (R00235, EC 6.2.1.1). Catalysed by acetyl-CoA synthetase: ACSS1 (111527248), ACSS2 (111548169).
* Glycerone => Glycerone phosphate. ATP + Glycerone <=> ADP + Glycerone phosphate (R01011, EC 2.7.1.29). Catalysed by triose/dihydroxyacetone kinase / FAD-AMP lyase (cyclizing): TKFC (111524304).
* (S)-Malate <=> Pyruvate + CO2. (S)-Malate + NADP+ <=> Pyruvate + CO2 + NADPH + H+ (R00216, EC 1.1.1.40). Catalysed by malate dehydrogenase (oxaloacetate-decarboxylating)(NADP+): ME1 (111538034), ME3 (111540760).
* D-Ribose 5-phosphate <=> 5-Phospho-alpha-D-ribose 1-diphosphate. ATP + D-Ribose 5-phosphate <=> AMP + 5-Phospho-alpha-D-ribose 1-diphosphate (R01049, EC 2.7.6.1). Catalysed by ribose-phosphate pyrophosphokinase: PRPS2 (111531654), PRPS1 (111536633), PRPS1L1 (111545100), 111548312.
* 2-Oxoglutarate <=> L-Glutamate. L-Glutamate + NADP+ + H2O <=> 2-Oxoglutarate + Ammonia + NADPH + H+ (R00248, EC 1.4.1.3). Catalysed by glutamate dehydrogenase (NAD(P)+): GLUD1 (111551974).
* Pyruvate => Acetyl-CoA. Pyruvate + CoA + NAD+ <=> Acetyl-CoA + CO2 + NADH + H+ (R00209, EC 1.2.1.104). Catalysed by pyruvate dehydrogenase E1 component subunit alpha: PDHA2 (111527142), 111531707, 111533570; pyruvate dehydrogenase E1 component subunit beta: PDHB (111534045); dihydrolipoyl dehydrogenase: DLD; pyruvate dehydrogenase E2 component (dihydrolipoyllysine-residue acetyltransferase): DLAT (111540130).
* Butanoyl-CoA => Crotonoyl-CoA. Butanoyl-CoA + FAD <=> FADH2 + Crotonoyl-CoA (R01175, EC 1.3.3.6, 1.3.8.1). Catalysed by acyl-CoA oxidase: ACOX3; butyryl-CoA dehydrogenase: ACADS.
* 2-Oxoglutarate => Succinyl-CoA. 2-Oxoglutarate + CoA + NAD+ <=> Succinyl-CoA + CO2 + NADH + H+ (R08549, EC 1.2.1.105). Catalysed by 2-oxoglutarate dehydrogenase E1 component: OGDH, OGDHL; dihydrolipoyl dehydrogenase: DLD; 2-oxoglutarate dehydrogenase E2 component (dihydrolipoamide succinyltransferase): DLST.
* alpha-D-Glucose 6-phosphate <=> beta-D-Fructose 6-phosphate (R02740, EC 5.3.1.9). Catalysed by glucose-6-phosphate isomerase: GPI.
* L-Serine => Ammonia + Pyruvate. L-Serine <=> Pyruvate + Ammonia (R00220, EC 4.3.1.17, 4.3.1.19). Catalysed by L-serine/L-threonine ammonia-lyase: SDS (111537360), SDSL (111542005).
* Ammonia => Carbamoyl phosphate. 2 ATP + Ammonia + CO2 + H2O <=> 2 ADP + Orthophosphate + Carbamoyl phosphate (R00149, EC 6.3.4.16). Catalysed by carbamoyl-phosphate synthase (ammonia): CPS1 (111548015).
* D-Gluconic acid => 6-Phospho-D-gluconate. ATP + D-Gluconic acid <=> ADP + 6-Phospho-D-gluconate (R01737, EC 2.7.1.12). Catalysed by gluconokinase: IDNK (111543385).
* Formaldehyde => Formate. S-Formylglutathione + H2O <=> Formate + Glutathione (R00527, EC 3.1.2.12). Catalysed by S-formylglutathione hydrolase: ESD (111523059), 111528993.
* Formaldehyde => Formate. S-(Hydroxymethyl)glutathione + NAD+ <=> S-Formylglutathione + NADH + H+ (R06983, EC 1.1.1.284). Catalysed by S-(hydroxymethyl)glutathione dehydrogenase / alcohol dehydrogenase: ADH5 (111525499).
* D-Glucono-1,5-lactone => D-Gluconic acid. D-Glucono-1,5-lactone + H2O <=> D-Gluconic acid (R01519, EC 3.1.1.17). Catalysed by gluconolactonase: RGN (111533660).

Modules complete in this genome
* Serine biosynthesis, glycerate-3P => serine (M00020)
* Citrate cycle, first carbon oxidation, oxaloacetate => 2-oxoglutarate (M00010)
* Citrate cycle, second carbon oxidation, 2-oxoglutarate => oxaloacetate (M00011)
* Glycolysis, core module involving three-carbon compounds (M00002)
* Pentose phosphate pathway (Pentose phosphate cycle) (M00004)
* PRPP biosynthesis, ribose-5P => PRPP (M00005)
* Pentose phosphate pathway, oxidative phase, glucose-6P => ribulose-5P (M00006)
* Glycolysis (Embden-Meyerhof pathway), glucose => pyruvate (M00001)
* Pentose phosphate pathway, non-oxidative phase, fructose-6P => ribose-5P (M00007)
* Citrate cycle (TCA cycle, Krebs cycle) (M00009)
* Glycine cleavage system (M00621)
* Pyruvate oxidation, pyruvate => acetyl-CoA (M00307)
